One subsystem of filtered-Reactions.tbl (DriesClose/Validation-PaRMMoSaHN), a genome-scale metabolic model of an organism or community that the file does not name: 3 reactions and 1 gene.

1. S-Adenosyl-L-methionine:caffeoyl-CoA 3-O-methyltransferase, EC 2.1.1.104
   S-Adenosyl-L-methionine + Caffeoyl-CoA ⇌ H+ + S-Adenosyl-homocysteine + Feruloyl-CoA  (cytosol)
   Genes: KDHFCO_09870
   KEGG R01942; MetaNetX MNXR107243

2. S-adenosyl-L-methionine:caffeoyl-CoA 3-O-methyltransferase, EC 2.1.1.104
   S-Adenosyl-L-methionine + 5-Hydroxyferuloyl-CoA ⇌ 2 H+ + S-Adenosyl-homocysteine + Sinapoyl-CoA  (cytosol)
   Genes: KDHFCO_09870
   KEGG R06578; MetaNetX MNXR110365

3. Ferulate:CoA ligase (AMP-forming), EC 6.2.1.34
   ATP + CoA + Ferulate → PPi + H+ + AMP + Feruloyl-CoA  (cytosol)
   KEGG R02194; MetaNetX MNXR99582

Subsystem: chlorogenic acid biosynthesis I